Fatty acid synthesis in Bacillus subtilis subsp. subtilis str. 168
Subsystem of SuH2_transposed_filled_constrained (YahyaFarooqi/AntiGEM), a genome-scale metabolic model of Bacillus subtilis subsp. subtilis str. 168. It holds 7 reactions and 9 genes.
The model file names no subsystems; reactions are grouped by the subsystem or pathway that their identifiers have in BiGG, VMH, KEGG or MetaCyc, so a group may be only a fragment of its pathway.

1. B-ketoacyl synthetase (Iso-C14:0) (KAS1), EC 2.3.1.41
   14 H+ + Isobutyryl-CoA + 5 Malonyl CoA + 10 Nicotinamide adenine dinucleotide phosphate - reduced => 5 CO2 + 6 Coenzyme A + Fatty acid (Iso-C14:0) + 4 H2O + 10 Nicotinamide adenine dinucleotide phosphate  (cytosol)
   Genes: (fabD and fabF and fabG and fabHA and fabI and ycsD) or (fabD and fabF and fabG and fabHB and fabL and fabZ)
   MetaNetX MNXR100907

2. B-ketoacyl synthetase (octadecanoate) (KAS13), EC 2.3.1.41
   Acetyl-CoA + 23 H+ + 8 Malonyl CoA + 16 Nicotinamide adenine dinucleotide phosphate - reduced => 8 CO2 + 9 Coenzyme A + 7 H2O + 16 Nicotinamide adenine dinucleotide phosphate + Octadecanoate (n-C18:0)  (cytosol)
   Genes: (fabD and fabF and fabG and fabHA and fabI and ycsD) or (fabD and fabF and fabG and fabHB and fabL and fabZ)
   MetaNetX MNXR100911

3. B-ketoacyl synthetase (Iso-C15:0) (KAS3), EC 2.3.1.41
   14 H+ + Isovaleryl-CoA + 5 Malonyl CoA + 10 Nicotinamide adenine dinucleotide phosphate - reduced => 5 CO2 + 6 Coenzyme A + Fatty acid (Iso-C15:0) + 4 H2O + 10 Nicotinamide adenine dinucleotide phosphate  (cytosol)
   Genes: (fabD and fabF and fabG and fabHB and fabL and fabZ) or (fabD and fabF and fabG and fabHA and fabI and ycsD)
   MetaNetX MNXR100919

4. B-ketoacyl synthetase (Anteiso-C15:0) (KAS4), EC 2.3.1.41
   2-Methylbutanoyl-CoA + 14 H+ + 5 Malonyl CoA + 10 Nicotinamide adenine dinucleotide phosphate - reduced => 5 CO2 + 6 Coenzyme A + Fatty acid (Anteiso-C15:0) + 4 H2O + 10 Nicotinamide adenine dinucleotide phosphate  (cytosol)
   Genes: (fabD and fabF and fabG and fabHA and fabI and ycsD) or (fabD and fabF and fabG and fabHB and fabL and fabZ)
   MetaNetX MNXR100920

5. B-ketoacyl synthetase (Iso-C16:0) (KAS6), EC 2.3.1.41
   17 H+ + Isobutyryl-CoA + 6 Malonyl CoA + 12 Nicotinamide adenine dinucleotide phosphate - reduced => 6 CO2 + 7 Coenzyme A + Fatty acid (iso-C16:0) + 5 H2O + 12 Nicotinamide adenine dinucleotide phosphate  (cytosol)
   Genes: (fabD and fabF and fabG and fabHA and fabI and ycsD) or (fabD and fabF and fabG and fabHB and fabL and fabZ)
   MetaNetX MNXR100922

6. B-ketoacyl synthetase (Iso-C17:0) (KAS11), EC 2.3.1.41
   17 H+ + Isovaleryl-CoA + 6 Malonyl CoA + 12 Nicotinamide adenine dinucleotide phosphate - reduced => 6 CO2 + 7 Coenzyme A + Fatty acid (Iso-C17:0) + 5 H2O + 12 Nicotinamide adenine dinucleotide phosphate  (cytosol)
   Genes: (fabD and fabF and fabG and fabHA and fabI and ycsD) or (fabD and fabF and fabG and fabHB and fabL and fabZ)
   MetaNetX MNXR100909

7. B-ketoacyl synthetase (Anteiso-C17:0) (KAS12), EC 2.3.1.41
   2-Methylbutanoyl-CoA + 17 H+ + 6 Malonyl CoA + 12 Nicotinamide adenine dinucleotide phosphate - reduced => 6 CO2 + 7 Coenzyme A + Fatty acid (Anteiso-C17:0) + 5 H2O + 12 Nicotinamide adenine dinucleotide phosphate  (cytosol)
   Genes: (fabD and fabF and fabG and fabI and ycsD) or (fabD and fabF and fabG and fabHB and fabL and fabZ)
   MetaNetX MNXR100910

Genes: fabD, fabF, fabG, fabHA, fabI, ycsD, fabHB, fabL, fabZ